Vitamins and Cofactor Biosynthesis in an organism or community that the file does not name
Subsystem of ModelinRefCondition_pgp181_9_c (bgoli/cbmpy-dev), a genome-scale metabolic model of an organism or community that the file does not name. It holds 4 reactions.
The model file names no subsystems; reactions are grouped by the subsystem or pathway that their identifiers have in BiGG, VMH, KEGG or MetaCyc, so a group may be only a fragment of its pathway.

1. cob(II)yrinic acid a,c-diamide reductase
   Nicotinamide adenine dinucleotide - reduced + 2 Cob(II)yrinate a,c diamide => H+ + Nicotinamide adenine dinucleotide + 2 Cob(I)yrinate a,c diamide  (cytosol)

2. phosphopantothenate-cysteine ligase, EC 6.3.2.5
   CTP + L-Cysteine + D-4'-Phosphopantothenate => H+ + Phosphate + CDP + N-((R)-4-Phosphopantothenoyl)-L-cysteine  (cytosol)

3. adenosylcobinamide-phosphate synthase, EC 6.3.1.10
   ATP + Adenosyl cobyrinate hexaamide, Adenosylcobyric acid + D-1-Aminopropan-2-ol O-phosphate => ADP + H+ + Adenosyl cobinamide phosphate + Phosphate  (cytosol)

4. adenosylcobinamide-phosphate synthase, EC 6.3.1.10
   ATP + Adenosyl cobyrinate hexaamide, Adenosylcobyric acid + 1-Aminopropan-2-ol => ADP + H+ + Phosphate + Adenosyl cobinamide  (cytosol)